Starch and sucrose metabolism in Streptomyces scabiei 87.22
Subsystem of KBase model GCF_000091305.1, a genome-scale metabolic model of Streptomyces scabiei 87.22. It holds 13 reactions and 22 genes.
The model file names no subsystems; reactions are grouped by the subsystem or pathway that their identifiers have in BiGG, VMH, KEGG or MetaCyc, so a group may be only a fragment of its pathway.

reaction | equation | compartment | EC | gene rule | PMID
maltose glucohydrolase | H2O + Maltose => 2 D-Glucose | cytosol | 3.2.1.20 | (SCAB_RS36470 and SCAB_RS31805) or SCAB_RS31845 | -
Amylomaltase (maltotetraose) | Maltose + Maltotetraose <=> D-Glucose + Maltopentaose | cytosol | 2.4.1.25, 2.4.1.8, 3.2.1.20 | SCAB_RS28430 | -
Amylomaltase (maltopentaose) | Maltose + Maltopentaose <=> D-Glucose + Maltohexaose | cytosol | 2.4.1.25, 2.4.1.8, 3.2.1.20 | SCAB_RS28430 | -
Amylomaltase (maltotriose) | Maltose + Amylotriose <=> D-Glucose + Maltotetraose | cytosol | 2.4.1.25, 2.4.1.8, 3.2.1.20 | SCAB_RS28430 | -
alpha,alpha-Trehalose glucohydrolase | H2O + TRHL <=> 2 D-Glucose | cytosol | 3.2.1.28 | SCAB_RS02085 | -
Maltose alpha-D-glucosylmutase | Maltose <=> TRHL | cytosol | 5.4.99.16 | SCAB_RS39875 and SCAB_RS13270 | -
ATP:alpha-D-glucose-1-phosphate adenylyltransferase | ATP + Glucose-1-phosphate <=> PPi + ADPglucose | cytosol | 2.7.7.27 | SCAB_RS05580 | -
cellobiose glucohydrolase | H2O + CELB => 2 beta-D-Glucose | cytosol | 3.2.1.21 | SCAB_RS27560 and SCAB_RS30590 and SCAB_RS01080 and SCAB_RS42980 and SCAB_RS36835 and SCAB_RS17255 and SCAB_RS36975 and SCAB_RS10760 and SCAB_RS37015 | -
Trehalose-6-phosphate phosphohydrolase | H2O + Trehalose 6-phosphate => Phosphate + TRHL | cytosol | 3.1.3.12 | SCAB_RS24040 and SCAB_RS04980 | -
beta-D-Glucose 1-phosphate 1,6-phosphomutase | beta-D-Glucose 1-phosphate <=> beta-D-Glucose 6-phosphate | cytosol | 5.4.2.6 | SCAB_RS05025 | -
Sucrose 6-phosphate fructohydrolase | H2O + 6-Phosphosucrose <=> D-glucose-6-phosphate + D-Fructose | cytosol | 3.2.1.26 | SCAB_RS01605 | -
CTP:alpha-D-glucose-1-phosphate cytidylyltransferase | CTP + Glucose-1-phosphate <=> PPi + CDP-glucose | cytosol | 2.7.7.33 | SCAB_RS11085 | -
cellobiose glucohydrolase | H2O + CELB => 2 D-Glucose | cytosol | 3.2.1.21, 3.2.1.74 | SCAB_RS27560 and SCAB_RS30590 and SCAB_RS01080 and SCAB_RS42980 and SCAB_RS36835 and SCAB_RS17255 and SCAB_RS36975 and SCAB_RS10760 and SCAB_RS37015 | -

Genes: SCAB_RS36470, SCAB_RS31805, SCAB_RS31845, SCAB_RS28430, SCAB_RS39875, SCAB_RS13270, SCAB_RS05580, SCAB_RS27560, SCAB_RS30590, SCAB_RS01080, SCAB_RS42980, SCAB_RS36835, SCAB_RS17255, SCAB_RS36975, SCAB_RS10760, SCAB_RS37015, SCAB_RS24040, SCAB_RS04980, SCAB_RS05025, SCAB_RS01605, SCAB_RS11085, SCAB_RS02085